Pathway: Pantothenate and CoA biosynthesis - Rhodospirillum rubrum F11
KEGG pathway rrf00770
Organism: Rhodospirillum rubrum F11 (Prokaryotes > Bacteria > Alphaproteobacteria > Rhodospirillum)
Projected from a reference pathway through KEGG orthologs, so not all of it need apply to this organism.
Class: Metabolism > Metabolism of cofactors and vitamins

[Pantothenate biosynthesis, valine/L-aspartate => pantothenate (module M00119, complete in this genome)]
(1) L-Valine <=> 3-Methyl-2-oxobutanoic acid. L-Valine + 2-Oxoglutarate <=> 3-Methyl-2-oxobutanoic acid + L-Glutamate (R01214, EC 2.6.1.42). Catalysed by branched-chain amino acid aminotransferase: F11_01515, F11_05830, F11_02605, F11_11440.
(2) 3-Methyl-2-oxobutanoic acid => 2-Dehydropantoate. 5,10-Methylenetetrahydrofolate + 3-Methyl-2-oxobutanoic acid + H2O <=> Tetrahydrofolate + 2-Dehydropantoate (R01226, EC 2.1.2.11). Catalysed by 3-methyl-2-oxobutanoate hydroxymethyltransferase: panB (F11_17020).
(3) 2-Dehydropantoate <=> (R)-Pantoate. (R)-Pantoate + NADP+ <=> 2-Dehydropantoate + NADPH + H+ (R02472, EC 1.1.1.169). Catalysed by 2-dehydropantoate 2-reductase: F11_18015.
(4) New starting compound: L-Aspartate => beta-Alanine. L-Aspartate <=> beta-Alanine + CO2 (R00489, EC 4.1.1.11). Catalysed by aspartate 1-decarboxylase: F11_00960.
(5) (R)-Pantoate + beta-Alanine => Pantothenate. ATP + (R)-Pantoate + beta-Alanine <=> AMP + Diphosphate + Pantothenate (R02473, EC 6.3.2.1). Catalysed by pantoate--beta-alanine ligase: F11_17015.

[Coenzyme A biosynthesis, pantothenate => CoA (module M00120, complete in this genome)]
(1) Pantothenate => D-4'-Phosphopantothenate. ATP + Pantothenate <=> ADP + D-4'-Phosphopantothenate (R03018, EC 2.7.1.33). Catalysed by type III pantothenate kinase: F11_08105.
(2) D-4'-Phosphopantothenate => (R)-4'-Phosphopantothenoyl-L-cysteine. CTP + D-4'-Phosphopantothenate + L-Cysteine <=> CMP + Diphosphate + (R)-4'-Phosphopantothenoyl-L-cysteine (R04231, EC 6.3.2.5). Catalysed by phosphopantothenoylcysteine decarboxylase / phosphopantothenate---cysteine ligase: F11_19415.
(3) (R)-4'-Phosphopantothenoyl-L-cysteine => Pantetheine 4'-phosphate. (R)-4'-Phosphopantothenoyl-L-cysteine <=> Pantetheine 4'-phosphate + CO2 (R03269, EC 4.1.1.36). Catalysed by phosphopantothenoylcysteine decarboxylase / phosphopantothenate---cysteine ligase: F11_19415.
(4) Pantetheine 4'-phosphate <=> Dephospho-CoA. ATP + Pantetheine 4'-phosphate <=> Diphosphate + Dephospho-CoA (R03035, EC 2.7.7.3). Catalysed by pantetheine-phosphate adenylyltransferase: coaD (F11_08975).
(5) Dephospho-CoA => CoA. ATP + Dephospho-CoA <=> ADP + CoA (R00130, EC 2.7.1.24). Catalysed by dephospho-CoA kinase: F11_18485.

[Further reactions]
- Pantetheine 4'-phosphate <=> Dephospho-CoA. Dephospho-CoA + H2O <=> Pantetheine 4'-phosphate + AMP (R03036, EC 3.6.1.9). Catalysed by nucleoside triphosphate diphosphatase: F11_08710.
- CoA + Apo-[acyl-carrier protein] => Acyl-carrier protein + Adenosine 3',5'-bisphosphate. CoA + Apo-[acyl-carrier protein] <=> Adenosine 3',5'-bisphosphate + Acyl-carrier protein (R01625, EC 2.7.8.-). Catalysed by 4'-phosphopantetheinyl transferase: F11_14950.
- Pyruvate => (S)-2-Acetolactate. (S)-2-Acetolactate + CO2 <=> 2 Pyruvate (R00226, EC 2.2.1.6). Catalysed by acetolactate synthase I/II/III large subunit: F11_01435, F11_02400; acetolactate synthase I/III small subunit: F11_02405.
- (S)-2-Acetolactate => (R)-2,3-Dihydroxy-3-methylbutanoate. (R)-2,3-Dihydroxy-3-methylbutanoate + NADP+ <=> (S)-2-Acetolactate + NADPH + H+ (R04439, EC 1.1.1.86). Catalysed by ketol-acid reductoisomerase: F11_02410.
- (R)-2,3-Dihydroxy-3-methylbutanoate => 3-Methyl-2-oxobutanoic acid. (R)-2,3-Dihydroxy-3-methylbutanoate <=> 3-Methyl-2-oxobutanoic acid + H2O (R04441, EC 4.2.1.9). Catalysed by dihydroxy-acid dehydratase: F11_09190.
- Pantetheine => Pantetheine 4'-phosphate. ATP + Pantetheine <=> ADP + Pantetheine 4'-phosphate (R02971, EC 2.7.1.33). Catalysed by type III pantothenate kinase: F11_08105.
- N-((R)-Pantothenoyl)-L-cysteine => (R)-4'-Phosphopantothenoyl-L-cysteine. ATP + N-((R)-Pantothenoyl)-L-cysteine <=> ADP + (R)-4'-Phosphopantothenoyl-L-cysteine (R04391, EC 2.7.1.33). Catalysed by type III pantothenate kinase: F11_08105.

[Modules complete in this genome]
- Valine/isoleucine biosynthesis, pyruvate => valine / 2-oxobutanoate => isoleucine (M00019)
- Pantothenate biosynthesis, valine/L-aspartate => pantothenate (M00119)
- Coenzyme A biosynthesis, pantothenate => CoA (M00120)
